GLYOXYLATE AND DICARBOXYLATE METABOLISM in an organism or community that the file does not name
Subsystem of reduced_model_S18 (LewisLabUCSD/iCHO3K), a genome-scale metabolic model of an organism or community that the file does not name. It holds 12 reactions and 30 genes.

1. glyoxylate oxidase (GLXO1)
   h2o + NAD+ + glyoxylate → 2 H+ + NADH + oxalate  (cytosol)
   Genes: Ldha or Ldhb or Uevld or LOC100751672

2. Glycolate dehydrogenase (NADP) (GLYCLTDy), EC 1.1.1.79
   H+ + NADPH + glyoxylate → NADP+ + glycolate c2h3o3  (cytosol)
   Genes: Grhpr

3. Glycolate dehydrogenase (NADP), mitochondrial (GLYCLTDym), EC 1.1.1.79
   glyoxylate + H+ + NADPH → NADP+ + glycolate c2h3o3  (mitochondrion)

4. hydroxypyruvate decarboxylase, mitochondria (HPYRDCm), EC 4.1.1.40
   H+ + hydroxypyruvate → co2 + glycolaldehyde  (mitochondrion)

5. Glycolaldehyde dehydrogenase, mitochondrial (GCALDDm), EC 1.2.1.21
   h2o + NAD+ + glycolaldehyde → 2 H+ + NADH + glycolate c2h3o3  (mitochondrion)
   Genes: Aldh7a1 or Aldh1b1 or Aldh2 or Aldh4a1 or Aldh5a1 or Aldh6a1

6. hydroxypyruvate reductase (NADH) (HPYRR2x)
   H+ + NADH + hydroxypyruvate → NAD+ + (s)-glycerate  (cytosol)
   Genes: Grhpr or Ldhb or Ldha or LOC100770821

7. hydroxypyruvate reductase (NADH) (HPYRRx), EC 1.1.1.26, 1.1.1.29, 1.1.1.81
   H+ + NADH + hydroxypyruvate → NAD+ + d-glycerate  (cytosol)
   Genes: Grhpr or Ldhb or Ldha or LOC100770821

8. glycerate kinase (GLYCK2), EC 2.7.1.165, 2.7.1.31
   atp c10h12n5o13p3 + d-glycerate → H+ + adp c10h12n5o10p2 + d-glycerate 2-phosphate  (cytosol)
   Genes: Glyctk

9. Hydroxypyruvate reductase (NADPH) (HPYRRy), EC 1.1.1, 1.1.1.79, 1.1.1.81
   H+ + NADPH + hydroxypyruvate → NADP+ + d-glycerate  (cytosol)
   Genes: Grhpr

10. ketohexokinase (D-xylulose) (KHK2)
   atp c10h12n5o13p3 + d-xylulose → H+ + adp c10h12n5o10p2 + d-xylulose 1-phosphate  (cytosol)
   Genes: Khk

11. D-Fructose 1-phosphate D-glyceraldehyde-3-phosphate-lyase (FBA4), EC 4.1.2.19
   d-xylulose 1-phosphate ⇌ dihydroxyacetone phosphate + glycolaldehyde  (cytosol)
   Genes: Aldoa or Aldoc or Aldob or LOC100753853

12. Glycolaldehyde dehydrogenase (GCALDD), EC 1.2.1.21
   h2o + NAD+ + glycolaldehyde → 2 H+ + NADH + glycolate c2h3o3  (cytosol)
   Genes: Aldh1a3 or LOC100755596 or LOC100761706 or LOC100768654 or LOC100757658 or LOC100757371 or LOC100768367 or Aldh7a1 or Aldh9a1 or Aldh3b2 or Aldh1a2 or LOC100756470 or Aldh8a1

Genes: Aldoa, Aldoc, Aldob, LOC100753853, Aldh1a3, LOC100755596, LOC100761706, LOC100768654, LOC100757658, LOC100757371, LOC100768367, Aldh7a1, Aldh9a1, Aldh3b2, Aldh1a2, LOC100756470, Aldh8a1, Aldh1b1, Aldh2, Aldh4a1, Aldh5a1, Aldh6a1, Ldha, Ldhb, Uevld, LOC100751672, Glyctk, Grhpr, LOC100770821, Khk